Path2Models BMID000000141260: Glutathione metabolism
Organism: Methylocella silvestris (strain BL2 / DSM 15510 / NCIMB 13906)
18 reactions and 30 genes.
The model assigns no subsystems; reactions are grouped by the KEGG pathway of their KEGG reaction, so a group may be only a fragment of its pathway. Arrows are two-way because the pipeline did not curate directions.

1. D-glucose-6-phosphate:NADP+ 1-oxidoreductase, EC 1.1.1.49
   H(+) + 6-O-phosphono-D-glucono-1,5-lactone + NADPH <=> NADP(+) + beta-D-glucose 6-phosphate(2-)  (intracellular)
   Genes: Msil_1125 or MetaCyc_GCND_1149_MONOMER

2. Isocitrate:NADP+ oxidoreductase (decarboxylating), EC 1.1.1.42
   CO(2) + 2-oxoglutarate + NADPH <=> NADP(+) + isocitrate(3-)  (intracellular)
   Genes: Msil_3530

3. glutathione:NADP+ oxidoreductase, EC 1.6.4.2, 1.8.1.7
   H(+) + glutathione disulfide(2-) + NADPH <=> NADP(+) + 2 glutathione  (intracellular)
   Genes: Msil_0122 or MetaCyc_GCND_124_MONOMER

4. glutathione:hydrogen-peroxide oxidoreductase, EC 1.11.1.9
   hydrogen peroxide + 2 glutathione <=> glutathione disulfide(2-) + 2 H2O  (intracellular)
   Genes: Msil_2453 or MetaCyc_GCND_2497_MONOMER

5. glutathione:lipid-hydroperoxide oxidoreductase, EC 1.11.1.12
   lipid + glutathione disulfide(2-) + 2 H2O <=> alkyl hydroperoxide + 2 glutathione  (intracellular)
   Genes: MetaCyc_GCND_2497_MONOMER

6. gamma-L-glutamyl-L-cysteine:glycine ligase (ADP-forming), EC 6.3.2.3
   H(+) + glutathione + ADP + phosphate <=> glycine + ATP + L-gamma-glutamyl-L-cysteinate(1-)  (intracellular)
   Genes: Msil_2798 or MetaCyc_GCND_2842_MONOMER

7. L-glutamate:L-cysteine gamma-ligase (ADP-forming), EC 6.3.2.2
   H(+) + L-gamma-glutamyl-L-cysteinate(1-) + ADP + phosphate <=> ATP + L-cysteine zwitterion + L-glutamate  (intracellular)
   Genes: Msil_1833 or MetaCyc_GCND_1867_MONOMER

8. L-cysteinylglycine dipeptidase, EC 3.4.11.1, 3.4.11.2, 3.4.11.23, 3.4.13.-, 3.4.13.18, 3.4.13.3
   H2O + L-cysteinylglycine <=> glycine + L-cysteine zwitterion  (intracellular)
   Genes: Msil_0194 or Msil_1126 or Msil_2221 or MetaCyc_GCND_197_MONOMER

9. R04951, EC 3.4.11.1, 3.4.11.2, 3.4.11.23, 3.4.13.-
   H2O + R-S-Cysteinylglycine <=> S-alkyl-L-cysteine + glycine  (intracellular)
   Genes: Msil_0194 or Msil_1126 or Msil_2221

10. (5-Glutamyl)-peptide:amino-acid 5-glutamyltransferase, EC 2.3.2.2
   H2O + R-S-Glutathione <=> H(+) + R-S-Cysteinylglycine + L-glutamate  (intracellular)
   Genes: Msil_0016

11. glutathione gamma-glutamylaminopeptidase, EC 2.3.2.2, 3.4.11.4, 3.4.19.13
   H2O + glutathione <=> L-cysteinylglycine + L-glutamate  (intracellular)
   Genes: Msil_0016

12. glutathione:L-amino-acid 5-glutamyltransferase, EC 2.3.2.2
   H(+) + an L-amino acid + glutathione <=> 5-L-glutamyl amino acid + L-cysteinylglycine  (intracellular)
   Genes: Msil_0016 or MetaCyc_GCND_16_MONOMER

13. (5-L-Glutamyl)-L-amino-acid 5-glutamyltransferase (cyclizing), EC 2.3.2.4
   H(+) + an L-amino acid + 5-oxo-L-prolinate <=> 5-L-glutamyl amino acid  (intracellular)

14. 5-oxo-L-proline amidohydrolase (ATP-hydrolysing), EC 3.5.2.9
   2 H2O + ATP + 5-oxo-L-prolinate <=> H(+) + ADP + L-glutamate + phosphate  (intracellular)

15. RX:glutathione R-transferase, EC 2.5.1.18
   hexyl group + R-S-Glutathione <=> glutathione + RX  (intracellular)
   Genes: Msil_0624 or Msil_0753 or Msil_1740 or Msil_2306 or Msil_2383 or Msil_2818 or Msil_3681

16. 6-phospho-D-gluconate:NADP+ 2-oxidoreductase (decarboxylating), EC 1.1.1.-, 1.1.1.44
   CO(2) + D-ribulose 5-phosphate(2-) + NADPH <=> 6-phosphonatooxy-D-gluconate + NADP(+)  (intracellular)
   Genes: MetaCyc_GCND_1091_MONOMER or MetaCyc_GCND_2641_MONOMER

17. 6-phospho-D-gluconate:NADP+ 2-oxidoreductase, EC 1.1.1.43
   H(+) + 6-phospho-2-dehydro-D-gluconate(3-) + NADPH <=> 6-phosphonatooxy-D-gluconate + NADP(+)  (intracellular)
   Genes: MetaCyc_GCND_1670_MONOMER

18. L-ornithine carboxy-lyase (putrescine-forming), EC 4.1.1.17
   H(+) + L-ornithinium(1+) <=> putrescine + CO(2)  (intracellular)
   Genes: Msil_0224 or Msil_1157 or MetaCyc_GCND_227_MONOMER